iJN746 (SophiaSantos/DesignOptimizationMicrobialCommunities): Peptidoglycan Biosynthesis
Organism: Pseudomonas putida KT2440
7 reactions and 7 genes.

1. UDP-N-acetylmuramoyl-L-alanyl-D-glutamyl-meso-2,6-diaminopimelate synthetase, EC 6.3.2.13
   ATP + UDP-N-acetylmuramoyl-L-alanyl-D-glutamate + meso-2,6-Diaminoheptanedioate → H+ + Phosphate + ADP + UDP-N-acetylmuramoyl-L-alanyl-D-gamma-glutamyl-meso-2,6-diaminopimelate  (cytoplasm)
   Genes: PP_1332

2. UDP-N-acetylmuramoyl-L-alanyl-D-glutamyl-meso-2,6-diaminopimeloyl-D-alanyl-D-alanine synthetase, EC 6.3.2.10
   ATP + D-Alanyl-D-alanine + UDP-N-acetylmuramoyl-L-alanyl-D-gamma-glutamyl-meso-2,6-diaminopimelate → H+ + UDP-N-acetylmuramoyl-L-alanyl-D-glutamyl-meso-2,6-diaminopimeloyl-D-alanyl-D-alanine + Phosphate + ADP  (cytoplasm)
   Genes: PP_1333

3. phospho-N-acetylmuramoyl-pentapeptide-transferase (meso-2,6-diaminopimelate), EC 2.7.8.13
   UDP-N-acetylmuramoyl-L-alanyl-D-glutamyl-meso-2,6-diaminopimeloyl-D-alanyl-D-alanine + Undecaprenyl phosphate → Undecaprenyl-diphospho-N-acetylmuramoyl-L-alanyl-D-glutamyl-meso-2,6-diaminopimeloyl-D-alanyl-D-alanine + UMP  (cytoplasm)
   Genes: PP_1334

4. UDP-N-acetylglucosamine-N-acetylmuramyl-(pentapeptide)pyrophosphoryl-undecaprenol N-acetylglucosamine transferase, EC 2.4.1.227
   Undecaprenyl-diphospho-N-acetylmuramoyl-L-alanyl-D-glutamyl-meso-2,6-diaminopimeloyl-D-alanyl-D-alanine + UDP-N-acetyl-D-glucosamine → H+ + Undecaprenyl-diphospho-N-acetylmuramoyl-(N-acetylglucosamine)-L-ala-D-glu-meso-2,6-diaminopimeloyl-D-ala-D-ala + UDP  (cytoplasm)
   Genes: PP_1337

5. Peptidoglycan subunit synthesis P.putida KT2440
   Undecaprenyl-diphospho-N-acetylmuramoyl-(N-acetylglucosamine)-L-ala-D-glu-meso-2,6-diaminopimeloyl-D-ala-D-ala → Undecaprenyl diphosphate + H+ + Peptidoglycan subunit of P.putida KT2440  (cytoplasm)

6. undecaprenyl-diphosphatase
   Undecaprenyl diphosphate + H2O → H+ + Phosphate + Undecaprenyl phosphate  (cytoplasm)
   Genes: PP_2862

7. D-alanine-D-alanine ligase (reversible), EC 6.3.2.4
   ATP + 2 D-Alanine ⇌ H+ + D-Alanyl-D-alanine + Phosphate + ADP  (cytoplasm)
   Genes: PP_1339 or PP_4346